Pathway: Taurine and hypotaurine metabolism - Lacinutrix sp. 5H-3-7-4
KEGG pathway lan00430
Organism: Lacinutrix sp. 5H-3-7-4 (Prokaryotes > Bacteria > Bacteroidota > Lacinutrix)
Derived from the reference map by orthology, which does not show that the pathway is active here.
Only part of this genome's gene assignments is listed here.
Class: Metabolism > Metabolism of other amino acids

## Reactions
- Taurine => 5-L-Glutamyl-taurine. (5-L-Glutamyl)-peptide + Taurine <=> Peptide + 5-L-Glutamyl-taurine (R01687, EC 2.3.2.2). Catalysed by gamma-glutamyltranspeptidase / glutathione hydrolase: Lacal_2834.
- L-Alanine <=> Pyruvate. L-Alanine + NAD+ + H2O <=> Pyruvate + Ammonia + NADH + H+ (R00396, EC 1.4.1.1). Catalysed by alanine dehydrogenase: Lacal_2412.
